SRR9275400.asm1 (Gibbons-Lab/2021_microbiome_course_data): Folate Metabolism
Organism: an organism or community that the file does not name
19 reactions and 21 genes.
The model file names no subsystems; reactions are grouped by the subsystem or pathway that their identifiers have in BiGG, VMH, KEGG or MetaCyc, so a group may be only a fragment of its pathway.

reaction | equation | compartment | EC | gene rule | PMID
Alkaline phosphatase  Dihydroneopterin | 2-Amino-4-hydroxy-6-(erythro-1,2,3-trihydroxypropyl)dihydropteridine triphosphate + 3 H2O => Dihydroneopterin + 2 H+ + 3 Phosphate | cytosol | 3.1.3.1 | k79_217_31 or k79_305_5 or k79_52_33 | -
Folate reductase | Folate + Nicotinamide adenine dinucleotide phosphate - reduced + H+ => 7,8-Dihydrofolate + Nicotinamide adenine dinucleotide phosphate | cytosol | 1.5.1.3 | k79_38_35 | -
Formimidoyltransferase cyclodeaminase reversible | 5-Formiminotetrahydrofolate + 2 H+ => 5,10-Methenyltetrahydrofolate + Ammonium | cytosol | 4.3.1.4 | k79_99_17 or k79_99_19 | -
Methenyltetrahydrofolate cyclohydrolase | H2O + 5,10-Methenyltetrahydrofolate <=> 10-Formyltetrahydrofolate + H+ | cytosol | 1.5.1.15, 3.5.4.9 | k79_210_19 or k79_51_61 or k79_99_17 | -
Formyltetrahydrofolate deformylase | 10-Formyltetrahydrofolate + H2O => Formate + H+ + 5,6,7,8-Tetrahydrofolate | cytosol | 3.5.1.10 | k79_70_29 | -
Formate-tetrahydrofolate ligase | ATP + Formate + 5,6,7,8-Tetrahydrofolate => 10-Formyltetrahydrofolate + ADP + Phosphate | cytosol | 6.3.4.3 | k79_210_19 or k79_51_61 | -
Glycine Cleavage System | Glycine + Nicotinamide adenine dinucleotide + 5,6,7,8-Tetrahydrofolate => CO2 + 5,10-Methylenetetrahydrofolate + Nicotinamide adenine dinucleotide - reduced + Ammonium | cytosol | 1.4.4.2, 1.8.1.4, 2.1.2.10 | k79_85_21 or (k79_186_26 and k79_194_18 and k79_287_20 and k79_85_21) | -
Methylenetetrahydrofolate dehydrogenase (NADP) | 5,10-Methylenetetrahydrofolate + Nicotinamide adenine dinucleotide phosphate <=> 5,10-Methenyltetrahydrofolate + Nicotinamide adenine dinucleotide phosphate - reduced | cytosol | 1.5.1.5 | k79_210_19 or k79_51_61 | -
Methenyltetrahydrofolate cyclohydrolase | H2O + 5,10-Methenyltetrahydrofolate => 10-Formyltetrahydrofolate + H+ | cytosol | 1.5.1.15, 3.5.4.9 | k79_51_61 | -
Tetrahydrofolate aminomethyltransferase | H2O + 5,10-Methenyltetrahydrofolate => 5-Formyltetrahydrofolate + H+ | cytosol | 2.1.2.10 | k79_210_18 | -
Aminomethyltransferase | 5-Formyltetrahydrofolate + H+ => H2O + 5,10-Methenyltetrahydrofolate | cytosol | 2.1.2.10 | k79_194_18 | -
5 formethyltetrahydrofolate cyclo ligase | 5-Formyltetrahydrofolate + ATP => ADP + 5,10-Methenyltetrahydrofolate + Phosphate | cytosol | 6.3.3.2 | k79_311_6 | -
5-Formyltetrahydrofolate | 5-Formyltetrahydrofolate + L-Glutamate => N-Formyl-L-glutamate + 5,6,7,8-Tetrahydrofolate | cytosol | 2.1.2.5 | k79_99_19 | -
Methylenetetrahydrofolate dehydrogenase  NAD | 5,10-Methylenetetrahydrofolate + Nicotinamide adenine dinucleotide => 5,10-Methenyltetrahydrofolate + Nicotinamide adenine dinucleotide - reduced | cytosol | 1.5.1.15 | k79_274_74 or k79_51_61 | -
5,10-methylenetetrahydrofolate reductase (NADH) | 2 H+ + 5,10-Methylenetetrahydrofolate + Nicotinamide adenine dinucleotide - reduced => 5-Methyltetrahydrofolate + Nicotinamide adenine dinucleotide | cytosol | 1.5.1.20 | k79_112_4 | -
5 10 methylenetetrahydrofolatereductase  NADPH | 2 H+ + 5,10-Methylenetetrahydrofolate + Nicotinamide adenine dinucleotide phosphate - reduced => 5-Methyltetrahydrofolate + Nicotinamide adenine dinucleotide phosphate | cytosol | 1.5.1.20 | k79_112_4 or k79_217_74 | -
Glycolaldehyde dehydrogenase | Glycolaldehyde + H2O + Nicotinamide adenine dinucleotide => Glycolate + 2 H+ + Nicotinamide adenine dinucleotide - reduced | cytosol | 1.2.1.21 | - | -
2-amino-4-hydroxy-6-hydroxymethyldihydropteridine diphosphokinase | 2 Amino 4 hydroxy 6 hydroxymethyl 7 8 dihydropteridine + ATP => 2 Amino 4 hydroxy 6 hydroxymethyl 7 8 dihydropteridine diphosphate + AMP + H+ | cytosol | - | k79_287_2 or k79_52_14 | -
Dihydropteroate synthase | 2 Amino 4 hydroxy 6 hydroxymethyl 7 8 dihydropteridine diphosphate + 4-Aminobenzoate => Dihydropteroate + Diphosphate | cytosol | 2.5.1.15 | k79_305_16 | -